One subsystem of AGORA2 Bacillus cereus VD169, a genome-scale metabolic model of Bacillus cereus VD169, version 2.01: 13 reactions and 25 genes.

1. Acetyl-CoA:acetoacetyl-CoA transferase, reversible, EC 2.8.3.8
   Acetoacetyl-CoA + Acetate <-> Acetoacetate + Acetyl-CoA  (cytosol)
   Genes: IKA_RS10355 and IKA_RS10350

2. (R)-3-Hydroxybutanoate:NAD+ oxidoreductase, EC 1.1.1.30
   (R)-3-hydroxybutyrate + NAD+ <-> Acetoacetate + H+ + NADH  (cytosol)
   Genes: IKA_RS18880 or WP_000258428.1

3. acetoin dehydrogenase complex, EC 2.3.1.190
   (R)-Acetoin + CoA + NAD+ <-> Acetaldehyde + Acetyl-CoA + H+ + NADH  (cytosol)
   Genes: IKA_RS12680 and IKA_RS12675 and IKA_RS12685 and IKA_RS12690

4. Acetyl-CoA:butyrate-CoA transferase, reversible, EC 2.8.3.8
   Acetate + Butanoyl-CoA <-> Acetyl-CoA + Butyrate  (cytosol)
   Genes: IKA_RS10350 and IKA_RS10355

5. Butyrate kinase, reversible, EC 2.7.2.7
   ATP + Butyrate <-> ADP + Butanoyl phosphate  (cytosol)
   Genes: IKA_RS19580 or WP_000115781.1

6. acetolactate decarboxylase, EC 4.1.1.5
   (S)-2-Acetolactate + H+ -> (R)-Acetoin + CO2  (cytosol)
   Genes: IKA_RS03985 or WP_000215022.1

7. R R butanediol dehydrogenase, EC 1.1.1.4
   R R 2 3 Butanediol + NAD+ <-> (R)-Acetoin + H+ + NADH  (cytosol)
   Genes: IKA_RS02885 or WP_000645827.1

8. Glutaconyl-1-CoA carboxy-lyase
   Glutaconoyl-CoA <-> crotonoyl-CoA(4-) + CO2  (cytosol)
   Genes: WP_033689821.1

9. acyl-CoA dehydrogenase (butanoyl-CoA), EC 1.3.8.1
   crotonoyl-CoA(4-) + H+ + NADH <-> Butanoyl-CoA + NAD+  (cytosol)
   Genes: IKA_RS14220 or IKA_RS10565 or IKA_RS24060 or IKA_RS25585 or IKA_RS25590

10. acyl-CoA dehydrogenase (butanoyl-CoA)
   Butanoyl-CoA + FAD -> crotonoyl-CoA(4-) + FADH2  (cytosol)
   Genes: IKA_RS11485

11. Hydroxymethylglutaryl-CoA lyase, EC 4.1.3.4
   Hydroxymethylglutaryl-CoA -> Acetoacetate + Acetyl-CoA  (cytosol)
   Genes: IKA_RS11500 or WP_000775436.1

12. acetoacetyl-CoA reductase reversible
   Acetoacetyl-CoA + H+ + NADPH -> (S)-3-hydroxybutanoyl-CoA(4-) + NADP+  (cytosol)
   Genes: (WP_000538874.1 or IKA_RS25595) or (IKA_RS25595 or WP_000538874.1)

13. (S,S)-Butane-2,3-diol:NAD+ oxidoreductase, EC 1.1.1.76
   (S,S)-2,3-Butanediol + NAD+ <-> (S)-Acetoin + H+ + NADH  (cytosol)
   Genes: IKA_RS02885

Genes: IKA_RS10355, IKA_RS10350, IKA_RS03985, WP_000215022.1, IKA_RS14220, IKA_RS10565, IKA_RS24060, IKA_RS25585, IKA_RS25590, IKA_RS11485, IKA_RS12680, IKA_RS12675, IKA_RS12685, IKA_RS12690, IKA_RS18880, WP_000258428.1, IKA_RS02885, WP_000645827.1, IKA_RS19580, WP_000115781.1, WP_033689821.1, IKA_RS11500, WP_000775436.1, WP_000538874.1, IKA_RS25595

Subsystem: Butanoate metabolism